Transport, Inner Membrane in an organism or community that the file does not name
Subsystem of SRR9206046.asm1 (Gibbons-Lab/2021_microbiome_course_data), a genome-scale metabolic model of an organism or community that the file does not name. It holds 159 reactions and 48 genes.
The model file names no subsystems; reactions are grouped by the subsystem or pathway that their identifiers have in BiGG, VMH, KEGG or MetaCyc, so a group may be only a fragment of its pathway.

1. 1,2 diacylglycerol transport via flipping (periplasm to cytoplasm, n-C14:0)
   1,2-Diacyl-sn-glycerol (ditetradecanoyl, n-C14:0) [periplasm] -> 1,2-Diacyl-sn-glycerol (ditetradecanoyl, n-C14:0) [cytosol]

2. 1,2 diacylglycerol transport via flipping (periplasm to cytoplasm, n-C16:0)
   1,2-Diacyl-sn-glycerol (dihexadecanoyl, n-C16:0) [periplasm] -> 1,2-Diacyl-sn-glycerol (dihexadecanoyl, n-C16:0) [cytosol]

3. 1,2 diacylglycerol transport via flipping (periplasm to cytoplasm, n-C18:0)
   1,2-Diacyl-sn-glycerol (dioctadecanoyl, n-C18:0) [periplasm] -> 1,2-Diacyl-sn-glycerol (dioctadecanoyl, n-C18:0) [cytosol]

4. 1,2 diacylglycerol transport via flipping (periplasm to cytoplasm, n-C18:1)
   1,2-Diacyl-sn-glycerol (dioctadec-11-enoyl, n-C18:1) [periplasm] -> 1,2-Diacyl-sn-glycerol (dioctadec-11-enoyl, n-C18:1) [cytosol]

5. 1,4-alpha-D-glucan transport via ABC system (periplasm)
   1,4-alpha-D-glucan [periplasm] + ATP [cytosol] + H2O [cytosol] -> 1,4-alpha-D-glucan [cytosol] + ADP [cytosol] + H+ [cytosol] + Phosphate [cytosol]

6. 2-Acyl-sn-glycero-3-phosphatidate (n-C14:1) transporter via facilitated diffusion (periplasm)
   2-tetradec-7-enoyl-sn-glycerol 3-phosphate [periplasm] -> 2-tetradec-7-enoyl-sn-glycerol 3-phosphate [cytosol]

7. 2-Acyl-sn-glycero-3-phosphoethanolamine (n-C12:0) transporter via facilitated diffusion (periplasm)
   2-Acyl-sn-glycero-3-phosphoethanolamine (n-C12:0) [periplasm] -> 2-Acyl-sn-glycero-3-phosphoethanolamine (n-C12:0) [cytosol]

8. 2-Acyl-sn-glycero-3-phosphoethanolamine (n-C14:0) transporter via facilitated diffusion (periplasm)
   2-Acyl-sn-glycero-3-phosphoethanolamine (n-C14:0) [periplasm] -> 2-Acyl-sn-glycero-3-phosphoethanolamine (n-C14:0) [cytosol]

9. 2-Acyl-sn-glycero-3-phosphoethanolamine (n-C14:1) transporter via facilitated diffusion (periplasm)
   2-Acyl-sn-glycero-3-phosphoethanolamine (n-C14:1) [periplasm] -> 2-Acyl-sn-glycero-3-phosphoethanolamine (n-C14:1) [cytosol]

10. 2-Acyl-sn-glycero-3-phosphoethanolamine (n-C16:0) transporter via facilitated diffusion (periplasm)
   2-Acyl-sn-glycero-3-phosphoethanolamine (n-C16:0) [periplasm] -> 2-Acyl-sn-glycero-3-phosphoethanolamine (n-C16:0) [cytosol]
   Genes: k141_63_82

11. 2-Acyl-sn-glycero-3-phosphoethanolamine (n-C16:1) transporter via facilitated diffusion (periplasm)
   2-Acyl-sn-glycero-3-phosphoethanolamine (n-C16:1) [periplasm] -> 2-Acyl-sn-glycero-3-phosphoethanolamine (n-C16:1) [cytosol]
   Genes: k141_63_82

12. 2-Acyl-sn-glycero-3-phosphoethanolamine (n-C18:0) transporter via facilitated diffusion (periplasm)
   2-Acyl-sn-glycero-3-phosphoethanolamine (n-C18:0) [periplasm] -> 2-Acyl-sn-glycero-3-phosphoethanolamine (n-C18:0) [cytosol]
   Genes: k141_63_82

13. 2-Acyl-sn-glycero-3-phosphoethanolamine (n-C18:1) transporter via facilitated diffusion (periplasm)
   2-Acyl-sn-glycero-3-phosphoethanolamine (n-C18:1) [periplasm] -> 2-Acyl-sn-glycero-3-phosphoethanolamine (n-C18:1) [cytosol]
   Genes: k141_63_82

14. 2-Acyl-sn-glycero-3-phosphoglycerol (n-C12:0) transporter via facilitated diffusion (periplasm)
   2-Acyl-sn-glycero-3-phosphoglycerol (n-C12:0) [periplasm] -> 2-Acyl-sn-glycero-3-phosphoglycerol (n-C12:0) [cytosol]

15. 2-Acyl-sn-glycero-3-phosphoglycerol (n-C14:1) transporter via facilitated diffusion (periplasm)
   2-Acyl-sn-glycero-3-phosphoglycerol (n-C14:1) [periplasm] -> 2-Acyl-sn-glycero-3-phosphoglycerol (n-C14:1) [cytosol]

16. 2-Acyl-sn-glycero-3-phosphoglycerol (n-C16:0) transporter via facilitated diffusion (periplasm)
   2-Acyl-sn-glycero-3-phosphoglycerol (n-C16:0) [periplasm] -> 2-Acyl-sn-glycero-3-phosphoglycerol (n-C16:0) [cytosol]
   Genes: k141_63_82

17. 2-Acyl-sn-glycero-3-phosphoglycerol (n-C16:1) transporter via facilitated diffusion (periplasm)
   2-Acyl-sn-glycero-3-phosphoglycerol (n-C16:1) [periplasm] -> 2-Acyl-sn-glycero-3-phosphoglycerol (n-C16:1) [cytosol]
   Genes: k141_63_82

18. 2-Acyl-sn-glycero-3-phosphoglycerol (n-C18:0) transporter via facilitated diffusion (periplasm)
   2-Acyl-sn-glycero-3-phosphoglycerol (n-C18:0) [periplasm] -> 2-Acyl-sn-glycero-3-phosphoglycerol (n-C18:0) [cytosol]
   Genes: k141_63_82

19. 2-Acyl-sn-glycero-3-phosphoglycerol (n-C18:1) transporter via facilitated diffusion (periplasm)
   2-Acyl-sn-glycero-3-phosphoglycerol (n-C18:1) [periplasm] -> 2-Acyl-sn-glycero-3-phosphoglycerol (n-C18:1) [cytosol]
   Genes: k141_63_82

20. D Glycerate 2 phosphate phosphate antiporter periplasm
   D-Glycerate 2-phosphate [periplasm] + Phosphate [cytosol] -> D-Glycerate 2-phosphate [cytosol] + Phosphate [periplasm]
   Genes: k141_45_11

21. 3 Phospho D glycerate phosphate antiporter periplasm
   3-Phospho-D-glycerate [periplasm] + Phosphate [cytosol] -> 3-Phospho-D-glycerate [cytosol] + Phosphate [periplasm]
   Genes: k141_45_11

22. Adenosine transport in via proton symport (periplasm)
   Adenosine [periplasm] + H+ [periplasm] -> Adenosine [cytosol] + H+ [cytosol]
   Genes: k141_60_31

23. D-alanyl-D-alanine (DalaDala) transport via ABC system (periplasm)
   D-Alanyl-D-alanine [periplasm] + ATP [cytosol] + H2O [cytosol] -> ADP [cytosol] + D-Alanyl-D-alanine [cytosol] + H+ [cytosol] + Phosphate [cytosol]
   Genes: k141_64_493

24. L-alanine transport via ABC system (periplasm)
   L-Alanine [periplasm] + ATP [cytosol] + H2O [cytosol] -> ADP [cytosol] + L-Alanine [cytosol] + H+ [cytosol] + Phosphate [cytosol]
   Genes: k141_11_19 or (k141_11_19 and k141_48_179)

25. L-alanine transport in via sodium symport (periplasm)
   L-Alanine [periplasm] + Sodium [periplasm] -> L-Alanine [cytosol] + Sodium [cytosol]
   Genes: k141_64_233

26. Ampicilin transport  periplasm
   Ampicillin [periplasm] -> Ampicillin [cytosol]

27. L-aspartate transport via ABC system (periplasm), EC 3.6.3.21
   L-Aspartate [periplasm] + ATP [cytosol] + H2O [cytosol] -> ADP [cytosol] + L-Aspartate [cytosol] + H+ [cytosol] + Phosphate [cytosol]
   Genes: k141_37_34 or k141_40_25

28. L-aspartate uptake via facillitated diffusion
   L-Aspartate [periplasm] <-> L-Aspartate [cytosol]
   Genes: k141_49_75

29. Calcium transport via ABC system (periplasm), EC 3.6.3.8
   ATP [cytosol] + Calcium [periplasm] + H2O [cytosol] -> ADP [cytosol] + Calcium [cytosol] + H+ [cytosol] + Phosphate [cytosol]
   Genes: k141_0_9

30. Cadmium (Cd+2) transport out via proton antiport (periplasm)
   Cadmium [cytosol] + H+ [periplasm] + Potassium [periplasm] -> Cadmium [periplasm] + H+ [cytosol] + Potassium [cytosol]
   Genes: k141_35_241 or k141_64_71 or (k141_35_241 and k141_54_209) or (k141_54_209 and k141_64_71)

31. L-Cysteinylglycine (Cys-Gly) transport via ABC system (periplasm)
   ATP [cytosol] + Cys Gly [periplasm] + H2O [cytosol] -> ADP [cytosol] + Cys Gly [cytosol] + H+ [cytosol] + Phosphate [cytosol]
   Genes: k141_64_493

32. Choline transport via ABC system (periplasm)
   ATP [cytosol] + Choline [periplasm] + H2O [cytosol] -> ADP [cytosol] + Choline [cytosol] + H+ [cytosol] + Phosphate [cytosol]
   Genes: k141_32_62 or k141_37_34

33. Chloramphenicol transport via diffusion  periplasm to cytosol
   Chloramphenicol [periplasm] -> Chloramphenicol [cytosol]

34. CO2 transporter via diffusion (periplasm)
   CO2 [periplasm] <-> CO2 [cytosol]
   Genes: none (spontaneous)

35. Cobalt transport out via proton antiporter (periplasm)
   Co2+ [cytosol] + H+ [periplasm] + Potassium [periplasm] -> Co2+ [periplasm] + H+ [cytosol] + Potassium [cytosol]
   Genes: k141_35_241 or k141_64_71 or (k141_35_241 and k141_54_209) or (k141_54_209 and k141_64_71)

36. Copper transport via ABC system (periplasm), EC 3.6.3.4
   ATP [cytosol] + Copper [periplasm] + H2O [cytosol] -> ADP [cytosol] + Copper [cytosol] + H+ [cytosol] + Phosphate [cytosol]
   Genes: k141_64_93 or (k141_48_142 and k141_48_202)

37. Cytidine transport in via proton symport (periplasm)
   Cytidine [periplasm] + H+ [periplasm] -> Cytidine [cytosol] + H+ [cytosol]
   Genes: k141_60_31

38. Deoxyadenosine transport in via proton symport (periplasm)
   Deoxyadenosine [periplasm] + H+ [periplasm] -> Deoxyadenosine [cytosol] + H+ [cytosol]
   Genes: k141_60_31

39. D-alanine transport via ABC peptide transporter
   D-Alanine [periplasm] + ATP [cytosol] + H2O [cytosol] -> ADP [cytosol] + D-Alanine [cytosol] + H+ [cytosol] + Phosphate [cytosol]
   Genes: k141_11_19 and k141_45_19

40. Deoxycytidine transport in via proton symport (periplasm)
   Deoxycytidine [periplasm] + H+ [periplasm] -> Deoxycytidine [cytosol] + H+ [cytosol]
   Genes: k141_60_31

41. Deoxyguanosine transport in via proton symport (periplasm)
   Deoxyguanosine [periplasm] + H+ [periplasm] -> Deoxyguanosine [cytosol] + H+ [cytosol]
   Genes: k141_60_31

42. Deoxyinosine transport in via proton symport (periplasm)
   Deoxyinosine [periplasm] + H+ [periplasm] -> Deoxyinosine [cytosol] + H+ [cytosol]
   Genes: k141_60_31

43. Deoxyuridine transport in via proton symport (periplasm)
   Deoxyuridine [periplasm] + H+ [periplasm] -> Deoxyuridine [cytosol] + H+ [cytosol]
   Genes: k141_60_31

44. Fructose-6-phosphate transport via phosphate antiport (periplasm)
   D-Fructose 6-phosphate [periplasm] + 2 Phosphate [cytosol] -> D-Fructose 6-phosphate [cytosol] + 2 Phosphate [periplasm]
   Genes: k141_45_11

45. Fatty-acid--CoA ligase (pentanoate / valerate transport via vectoral Co-A coupling)
   ATP [cytosol] + CoA [cytosol] + H+ [periplasm] + Pentanoate [periplasm] -> AMP [cytosol] + H+ [cytosol] + Diphosphate [cytosol] + Pentanoyl-CoA [cytosol]
   Genes: k141_0_50 or k141_48_73

46. Formaldehyde transport via diffusion (periplasm)
   Formaldehyde [periplasm] <-> Formaldehyde [cytosol]
   Genes: none (spontaneous)

47. Iron (III) transport via ABC system (GTP) (periplasm)
   Iron (Fe3+) [periplasm] + GTP [cytosol] + H2O [cytosol] -> Iron (Fe3+) [cytosol] + GDP [cytosol] + H+ [cytosol] + Phosphate [cytosol]
   Genes: k141_37_44

48. Enterochelin transport2 via ABC system periplasm
   ATP [cytosol] + Enterochelin [cytosol] + H2O [cytosol] -> ADP [cytosol] + Enterochelin [periplasm] + H+ [cytosol] + Phosphate [cytosol]
   Genes: k141_45_94

49. Fumarate transport via diffusion in (periplasm)
   Fumarate [periplasm] <-> Fumarate [cytosol]
   Genes: k141_49_75

50. Glucose-6-phosphate transport via phosphate antiport (periplasm)
   D-Glucose 6-phosphate [periplasm] + 2 Phosphate [cytosol] -> D-Glucose 6-phosphate [cytosol] + 2 Phosphate [periplasm]
   Genes: k141_45_11

51. D-galactose transport in via proton symport (periplasm)
   D-Galactose [periplasm] + H+ [periplasm] -> D-Galactose [cytosol] + H+ [cytosol]
   Genes: k141_64_205

52. D-Glucosamine 6-phosphate transport via phosphate antiport (periplasm)
   D-Glucosamine 6-phosphate [periplasm] + 2 Phosphate [cytosol] -> D-Glucosamine 6-phosphate [cytosol] + 2 Phosphate [periplasm]
   Genes: k141_45_11

53. D-glucuronate transport via proton symport, reversible (periplasm)
   D-Glucuronate [periplasm] + H+ [periplasm] -> D-Glucuronate [cytosol] + H+ [cytosol]
   Genes: k141_63_64

54. D-glucose transport in via proton symport (periplasm)
   D-Glucose [periplasm] + H+ [periplasm] -> D-Glucose [cytosol] + H+ [cytosol]
   Genes: k141_64_205

55. L-glutamine transport via ABC system (periplasm), EC 3.6.3.21
   ATP [cytosol] + L-Glutamine [periplasm] + H2O [cytosol] -> ADP [cytosol] + L-Glutamine [cytosol] + H+ [cytosol] + Phosphate [cytosol]
   Genes: k141_37_34 or k141_40_25

56. L-glutamate transport via ABC system (periplasm), EC 3.6.3.21
   ATP [cytosol] + L-Glutamate [periplasm] + H2O [cytosol] -> ADP [cytosol] + L-Glutamate [cytosol] + H+ [cytosol] + Phosphate [cytosol]
   Genes: k141_37_34 or k141_40_25

57. Glycerol-3-phosphate : phosphate antiporter (periplasm)
   Glycerol 3-phosphate [periplasm] + Phosphate [cytosol] -> Glycerol 3-phosphate [cytosol] + Phosphate [periplasm]
   Genes: k141_45_11

58. Glycerol transport via channel (periplasm)
   Glycerol [cytosol] <-> Glycerol [periplasm]
   Genes: none (spontaneous)

59. Guanosine transport in via proton symport (periplasm)
   Guanosine [periplasm] + H+ [periplasm] -> Guanosine [cytosol] + H+ [cytosol]
   Genes: k141_60_31

60. Glutathione export via ABC system (cytoplasm to periplasm)
   ATP [cytosol] + Reduced glutathione [cytosol] + H2O [cytosol] -> ADP [cytosol] + Reduced glutathione [periplasm] + H+ [cytosol] + Phosphate [cytosol]
   Genes: k141_45_94

61. H2O transport via diffusion (periplasm)
   H2O [periplasm] <-> H2O [cytosol]
   Genes: none (spontaneous)

62. Hydrogen transport diffusion (periplasm)
   Hydrogen [periplasm] <-> Hydrogen [cytosol]
   Genes: none (spontaneous)

63. Mercury  Hg2  transport via diffusion  periplasm to cytoplasm
   Mercury charged 2 [periplasm] -> Mercury charged 2 [cytosol]

64. H+/K+ gastric/non-gastric P-ATPase and ABC ATPase (periplasm), EC 3.6.3.10, 3.6.3.12
   ATP [cytosol] + H2O [cytosol] + Potassium [periplasm] -> ADP [cytosol] + H+ [periplasm] + Potassium [cytosol] + Phosphate [cytosol]
   Genes: k141_64_197 and k141_64_198 and k141_64_199

65. L-isoleucine transport via ABC system (periplasm)
   ATP [cytosol] + H2O [cytosol] + L-Isoleucine [periplasm] -> ADP [cytosol] + H+ [cytosol] + L-Isoleucine [cytosol] + Phosphate [cytosol]
   Genes: k141_11_19 or k141_40_25 or k141_48_179 or (k141_11_19 and k141_45_19) or (k141_11_19 and k141_48_179)

66. Indole transport via proton symport, irreversible (periplasm)
   H+ [periplasm] + Indole [periplasm] -> H+ [cytosol] + Indole [cytosol]
   Genes: k141_37_47 or k141_48_119 or (k141_37_47 and k141_64_71) or (k141_48_119 and k141_64_71)

67. Inosine transport in via proton symport (periplasm)
   H+ [periplasm] + Inosine [periplasm] -> H+ [cytosol] + Inosine [cytosol]
   Genes: k141_60_31

68. Lactose transport via proton aniport (periplasm)
   H+ [periplasm] + Lactose [cytosol] -> H+ [cytosol] + Lactose [periplasm]
   Genes: k141_40_17

69. L-leucine transport via ABC system (periplasm)
   ATP [cytosol] + H2O [cytosol] + L-Leucine [periplasm] -> ADP [cytosol] + H+ [cytosol] + L-Leucine [cytosol] + Phosphate [cytosol]
   Genes: k141_11_19 or k141_40_25 or k141_48_179 or (k141_11_19 and k141_45_19) or (k141_11_19 and k141_48_179)

70. L-lysine transport via ABC system (periplasm), EC 3.6.3.21
   ATP [cytosol] + H2O [cytosol] + L-Lysine [periplasm] -> ADP [cytosol] + H+ [cytosol] + L-Lysine [cytosol] + Phosphate [cytosol]
   Genes: k141_40_25

71. L-Lyxose transport via proton symport (periplasm)
   H+ [periplasm] + L-Lyxose [periplasm] -> H+ [cytosol] + L-Lyxose [cytosol]
   Genes: k141_63_26

72. Mannose-6-phosphate transport via phosphate antiport (periplasm)
   D-Mannose 6-phosphate [periplasm] + 2 Phosphate [cytosol] -> D-Mannose 6-phosphate [cytosol] + 2 Phosphate [periplasm]
   Genes: k141_45_11

73. Methanol reversible transport via diffusion (periplasm)
   Methanol [periplasm] <-> Methanol [cytosol]
   Genes: none (spontaneous)

74. L-methionine transport via ABC system (periplasm)
   ATP [cytosol] + H2O [cytosol] + L-Methionine [periplasm] -> ADP [cytosol] + H+ [cytosol] + L-Methionine [cytosol] + Phosphate [cytosol]
   Genes: k141_32_131 or k141_35_202 or k141_40_25

75. Magnesium transport in via proton symport (periplasm)
   H+ [periplasm] + Magnesium [periplasm] -> H+ [cytosol] + Magnesium [cytosol]
   Genes: k141_32_105

76. Manganese (Mn+2) transport in via proton symport (periplasm)
   H+ [periplasm] + Manganese [periplasm] -> H+ [cytosol] + Manganese [cytosol]
   Genes: k141_48_202 or k141_49_40

77. Passive diffusion
   M-Xylene [periplasm] <-> M-Xylene [cytosol]

78. Ammonia transport out via proton antiport
   H+ [periplasm] + Ammonium [cytosol] -> H+ [cytosol] + Ammonium [periplasm]
   Genes: k141_42_14

79. Nickel transport out via antiport (periplasm)
   H+ [periplasm] + Potassium [periplasm] + Nickel [cytosol] -> H+ [cytosol] + Potassium [cytosol] + Nickel [periplasm]
   Genes: k141_35_241 or k141_64_71 or (k141_35_241 and k141_54_209) or (k141_54_209 and k141_64_71)

80. Phosphatidate transport via ABC system (n-C12:0, periplasm)
   ATP [cytosol] + H2O [cytosol] + 1,2-didodecanoyl-sn-glycerol 3-phosphate [cytosol] -> ADP [cytosol] + H+ [cytosol] + 1,2-didodecanoyl-sn-glycerol 3-phosphate [periplasm] + Phosphate [cytosol]
   Genes: k141_45_94

81. Phosphatidate transport via ABC system (n-C14:0, periplasm)
   ATP [cytosol] + H2O [cytosol] + 1,2-ditetradecanoyl-sn-glycerol 3-phosphate [cytosol] -> ADP [cytosol] + H+ [cytosol] + 1,2-ditetradecanoyl-sn-glycerol 3-phosphate [periplasm] + Phosphate [cytosol]
   Genes: k141_45_94

82. Phosphatidate transport via ABC system (n-C14:1, periplasm)
   ATP [cytosol] + H2O [cytosol] + 1,2-ditetradec-7-enoyl-sn-glycerol 3-phosphate [cytosol] -> ADP [cytosol] + H+ [cytosol] + 1,2-ditetradec-7-enoyl-sn-glycerol 3-phosphate [periplasm] + Phosphate [cytosol]
   Genes: k141_45_94

83. Phosphatidate transport via ABC system (n-C16:0, periplasm)
   ATP [cytosol] + H2O [cytosol] + 1,2-dihexadecanoyl-sn-glycerol 3-phosphate [cytosol] -> ADP [cytosol] + H+ [cytosol] + 1,2-dihexadecanoyl-sn-glycerol 3-phosphate [periplasm] + Phosphate [cytosol]
   Genes: k141_45_94

84. Phosphatidate transport via ABC system (n-C16:1, periplasm)
   ATP [cytosol] + H2O [cytosol] + 1,2-dihexadec-9-enoyl-sn-glycerol 3-phosphate [cytosol] -> ADP [cytosol] + H+ [cytosol] + 1,2-dihexadec-9-enoyl-sn-glycerol 3-phosphate [periplasm] + Phosphate [cytosol]
   Genes: k141_45_94

85. Phosphatidate transport via ABC system (n-C18:0, periplasm)
   ATP [cytosol] + H2O [cytosol] + 1,2-dioctadecanoyl-sn-glycerol 3-phosphate [cytosol] -> ADP [cytosol] + H+ [cytosol] + 1,2-dioctadecanoyl-sn-glycerol 3-phosphate [periplasm] + Phosphate [cytosol]
   Genes: k141_45_94

86. Phosphatidate transport via ABC system (n-C18:1, periplasm)
   ATP [cytosol] + H2O [cytosol] + 1,2-dioctadec-11-enoyl-sn-glycerol 3-phosphate [cytosol] -> ADP [cytosol] + H+ [cytosol] + 1,2-dioctadec-11-enoyl-sn-glycerol 3-phosphate [periplasm] + Phosphate [cytosol]
   Genes: k141_45_94

87. Phosphatidylethanolamine transport via ABC system (n-C12:0, periplasm)
   ATP [cytosol] + H2O [cytosol] + Phosphatidylethanolamine (didodecanoyl, n-C12:0) [cytosol] -> ADP [cytosol] + H+ [cytosol] + Phosphatidylethanolamine (didodecanoyl, n-C12:0) [periplasm] + Phosphate [cytosol]
   Genes: k141_45_94

88. Phosphatidylethanolamine transport via ABC system (n-C14:0, periplasm)
   ATP [cytosol] + H2O [cytosol] + Phosphatidylethanolamine (ditetradecanoyl, n-C14:0) [cytosol] -> ADP [cytosol] + H+ [cytosol] + Phosphatidylethanolamine (ditetradecanoyl, n-C14:0) [periplasm] + Phosphate [cytosol]
   Genes: k141_45_94

89. Phosphatidylethanolamine transport via ABC system (n-C14:1, periplasm)
   ATP [cytosol] + H2O [cytosol] + Phosphatidylethanolamine (ditetradec-7-enoyl, n-C14:1) [cytosol] -> ADP [cytosol] + H+ [cytosol] + Phosphatidylethanolamine (ditetradec-7-enoyl, n-C14:1) [periplasm] + Phosphate [cytosol]
   Genes: k141_45_94

90. Phosphatidylethanolamine transport via ABC system (n-C16:0, periplasm)
   ATP [cytosol] + H2O [cytosol] + Phosphatidylethanolamine (dihexadecanoyl, n-C16:0) [cytosol] -> ADP [cytosol] + H+ [cytosol] + Phosphatidylethanolamine (dihexadecanoyl, n-C16:0) [periplasm] + Phosphate [cytosol]
   Genes: k141_45_94

91. Phosphatidylethanolamine transport via ABC system (n-C16:1, periplasm)
   ATP [cytosol] + H2O [cytosol] + Phosphatidylethanolamine (dihexadec-9enoyl, n-C16:1) [cytosol] -> ADP [cytosol] + H+ [cytosol] + Phosphatidylethanolamine (dihexadec-9enoyl, n-C16:1) [periplasm] + Phosphate [cytosol]
   Genes: k141_45_94

92. Phosphatidylethanolamine transport via ABC system (n-C18:0, periplasm)
   ATP [cytosol] + H2O [cytosol] + Phosphatidylethanolamine (dioctadecanoyl, n-C18:0) [cytosol] -> ADP [cytosol] + H+ [cytosol] + Phosphatidylethanolamine (dioctadecanoyl, n-C18:0) [periplasm] + Phosphate [cytosol]
   Genes: k141_45_94

93. Phosphatidylethanolamine transport via ABC system (n-C18:1, periplasm)
   ATP [cytosol] + H2O [cytosol] + Phosphatidylethanolamine (dioctadec-11-enoyl, n-C18:1) [cytosol] -> ADP [cytosol] + H+ [cytosol] + Phosphatidylethanolamine (dioctadec-11-enoyl, n-C18:1) [periplasm] + Phosphate [cytosol]
   Genes: k141_45_94

94. Phosphoenolpyruvate phosphate antiporter periplasm
   Phosphoenolpyruvate [periplasm] + Phosphate [cytosol] -> Phosphoenolpyruvate [cytosol] + Phosphate [periplasm]
   Genes: k141_45_11

95. N-Acetyl-D-glucosamine transport via PEP:Pyr PTS  (periplasm)
   N-Acetyl-D-glucosamine [periplasm] + Phosphoenolpyruvate [cytosol] -> N-Acetyl-D-glucosamine 6-phosphate [cytosol] + Pyruvate [cytosol]
   Genes: k141_37_61 or (k141_37_61 and k141_37_62)

96. N-acetylmuramate transport via PEP:Pyr PTS (periplasm)
   N-Acetylmuramate [periplasm] + Phosphoenolpyruvate [cytosol] -> N-acetylmuramate 6-phosphate [cytosol] + Pyruvate [cytosol]
   Genes: k141_37_61 and k141_37_62

97. Cellobiose transport via PEPPyr PTS
   Cellobiose [extracellular space] + Phosphoenolpyruvate [cytosol] -> 6-Phospho-beta-D-glucosyl-(1,4)-D-glucose [cytosol] + Pyruvate [cytosol]
   Genes: k141_37_62 or (k141_37_61 and k141_37_62)

98. Fructose transport via PEP:Pyr PTS (f6p generating) (periplasm)
   D-Fructose [periplasm] + Phosphoenolpyruvate [cytosol] -> D-Fructose 6-phosphate [cytosol] + Pyruvate [cytosol]
   Genes: k141_37_61 or (k141_37_61 and k141_37_62)

99. D-fructose transport via PEP:Pyr PTS (periplasm)
   D-Fructose [periplasm] + Phosphoenolpyruvate [cytosol] -> D-Fructose 1-phosphate [cytosol] + Pyruvate [cytosol]
   Genes: k141_37_62 or (k141_37_60 and k141_37_61) or (k141_37_60 and k141_37_61 and k141_37_62)

100. D-glucose transport via PEP:Pyr PTS (periplasm)
   D-Glucose [periplasm] + Phosphoenolpyruvate [cytosol] -> D-Glucose 6-phosphate [cytosol] + Pyruvate [cytosol]
   Genes: k141_37_61 or (k141_37_61 and k141_37_62)

101. Mannitol transport via PEP:Pyr PTS (periplasm)
   D-Mannitol [periplasm] + Phosphoenolpyruvate [cytosol] -> D-Mannitol 1-phosphate [cytosol] + Pyruvate [cytosol]
   Genes: (k141_37_60 and k141_37_61) or (k141_37_61 and k141_37_62) or (k141_37_60 and k141_37_61 and k141_37_62)

102. Phosphatidylglycerol transport via ABC system (n-C12:0, periplasm)
   ATP [cytosol] + H2O [cytosol] + Phosphatidylglycerol (didodecanoyl, n-C12:0) [cytosol] -> ADP [cytosol] + H+ [cytosol] + Phosphatidylglycerol (didodecanoyl, n-C12:0) [periplasm] + Phosphate [cytosol]
   Genes: k141_45_94

103. Phosphatidylglycerol transport via ABC system (n-C14:0, periplasm)
   ATP [cytosol] + H2O [cytosol] + Phosphatidylglycerol (ditetradecanoyl, n-C14:0) [cytosol] -> ADP [cytosol] + H+ [cytosol] + Phosphatidylglycerol (ditetradecanoyl, n-C14:0) [periplasm] + Phosphate [cytosol]
   Genes: k141_45_94

104. Phosphatidylglycerol transport via ABC system (n-C14:1, periplasm)
   ATP [cytosol] + H2O [cytosol] + Phosphatidylglycerol (ditetradec-7-enoyl, n-C14:1) [cytosol] -> ADP [cytosol] + H+ [cytosol] + Phosphatidylglycerol (ditetradec-7-enoyl, n-C14:1) [periplasm] + Phosphate [cytosol]
   Genes: k141_45_94

105. Phosphatidylglycerol transport via ABC system (n-C16:0, periplasm)
   ATP [cytosol] + H2O [cytosol] + Phosphatidylglycerol (dihexadecanoyl, n-C16:0) [cytosol] -> ADP [cytosol] + H+ [cytosol] + Phosphatidylglycerol (dihexadecanoyl, n-C16:0) [periplasm] + Phosphate [cytosol]
   Genes: k141_45_94

106. Phosphatidylglycerol transport via ABC system (n-C16:1, periplasm)
   ATP [cytosol] + H2O [cytosol] + Phosphatidylglycerol (dihexadec-9-enoyl, n-C16:1) [cytosol] -> ADP [cytosol] + H+ [cytosol] + Phosphatidylglycerol (dihexadec-9-enoyl, n-C16:1) [periplasm] + Phosphate [cytosol]
   Genes: k141_45_94

107. Phosphatidylglycerol transport via ABC system (n-C18:0, periplasm)
   ATP [cytosol] + H2O [cytosol] + Phosphatidylglycerol (dioctadecanoyl, n-C18:0) [cytosol] -> ADP [cytosol] + H+ [cytosol] + Phosphatidylglycerol (dioctadecanoyl, n-C18:0) [periplasm] + Phosphate [cytosol]
   Genes: k141_45_94

108. Phosphatidylglycerol transport via ABC system (n-C18:1, periplasm)
   ATP [cytosol] + H2O [cytosol] + Phosphatidylglycerol (dioctadec-11-enoyl, n-C18:1) [cytosol] -> ADP [cytosol] + H+ [cytosol] + Phosphatidylglycerol (dioctadec-11-enoyl, n-C18:1) [periplasm] + Phosphate [cytosol]
   Genes: k141_45_94

109. Phosphatidylglycerophosphate transport via ABC system (n-C12:0, periplasm)
   ATP [cytosol] + H2O [cytosol] + Phosphatidylglycerophosphate (didodecanoyl, n-C12:0) [cytosol] -> ADP [cytosol] + H+ [cytosol] + Phosphatidylglycerophosphate (didodecanoyl, n-C12:0) [periplasm] + Phosphate [cytosol]
   Genes: k141_45_94

110. Phosphatidylglycerophosphate transport via ABC system (n-C14:0, periplasm)
   ATP [cytosol] + H2O [cytosol] + Phosphatidylglycerophosphate (ditetradecanoyl, n-C14:0) [cytosol] -> ADP [cytosol] + H+ [cytosol] + Phosphatidylglycerophosphate (ditetradecanoyl, n-C14:0) [periplasm] + Phosphate [cytosol]
   Genes: k141_45_94

111. Phosphatidylglycerophosphate transport via ABC system (n-C14:1, periplasm)
   ATP [cytosol] + H2O [cytosol] + Phosphatidylglycerophosphate (ditetradec-7-enoyl, n-C14:1) [cytosol] -> ADP [cytosol] + H+ [cytosol] + Phosphatidylglycerophosphate (ditetradec-7-enoyl, n-C14:1) [periplasm] + Phosphate [cytosol]
   Genes: k141_45_94

112. Phosphatidylglycerophosphate transport via ABC system (n-C16:0, periplasm)
   ATP [cytosol] + H2O [cytosol] + Phosphatidylglycerophosphate (dihexadecanoyl, n-C16:0) [cytosol] -> ADP [cytosol] + H+ [cytosol] + Phosphatidylglycerophosphate (dihexadecanoyl, n-C16:0) [periplasm] + Phosphate [cytosol]
   Genes: k141_45_94

113. Phosphatidylglycerophosphate transport via ABC system (n-C16:1, periplasm)
   ATP [cytosol] + H2O [cytosol] + Phosphatidylglycerophosphate (dihexadec-9-enoyl, n-C16:1) [cytosol] -> ADP [cytosol] + H+ [cytosol] + Phosphatidylglycerophosphate (dihexadec-9-enoyl, n-C16:1) [periplasm] + Phosphate [cytosol]
   Genes: k141_45_94

114. Phosphatidylglycerophosphate transport via ABC system (n-C18:0, periplasm)
   ATP [cytosol] + H2O [cytosol] + Phosphatidylglycerophosphate (dioctadecanoyl, n-C18:0) [cytosol] -> ADP [cytosol] + H+ [cytosol] + Phosphatidylglycerophosphate (dioctadecanoyl, n-C18:0) [periplasm] + Phosphate [cytosol]
   Genes: k141_45_94

115. Phosphatidylglycerophosphate transport via ABC system (n-C18:1, periplasm)
   ATP [cytosol] + H2O [cytosol] + Phosphatidylglycerophosphate (dioctadec-11-enoyl, n-C18:1) [cytosol] -> ADP [cytosol] + H+ [cytosol] + Phosphatidylglycerophosphate (dioctadec-11-enoyl, n-C18:1) [periplasm] + Phosphate [cytosol]
   Genes: k141_45_94

116. Protoheme transport via ABC system  periplasm to cytosol
   ATP [cytosol] + H2O [cytosol] + Protoheme [periplasm] -> ADP [cytosol] + H+ [cytosol] + Protoheme [cytosol] + Phosphate [cytosol]
   Genes: k141_64_355

117. Phosphate transport in via three Na+ symporter (periplasm)
   3 Sodium [periplasm] + Phosphate [periplasm] -> 3 Sodium [cytosol] + Phosphate [cytosol]

118. Inorganic diphosphatase (one proton translocation) (periplasm), EC 3.6.1.1
   H2O [cytosol] + Diphosphate [cytosol] -> H+ [periplasm] + 2 Phosphate [cytosol]
   Genes: k141_35_46

119. L-Prolinylglycine (Pro-Gly) transport via ABC system (periplasm)
   ATP [cytosol] + H2O [cytosol] + L-Prolinylglycine [periplasm] -> ADP [cytosol] + H+ [cytosol] + Phosphate [cytosol] + L-Prolinylglycine [cytosol]
   Genes: k141_64_493

120. Putrescine transport via ABC system (periplasm), EC 3.6.3.31
   ATP [cytosol] + H2O [cytosol] + Putrescine [periplasm] -> ADP [cytosol] + H+ [cytosol] + Phosphate [cytosol] + Putrescine [cytosol]
   Genes: k141_37_34 or k141_45_15

121. P methyltoluene passive diffusion
   P-methyltoluene [periplasm] -> P-methyltoluene [cytosol]

122. R 3 Hydroxy acid transport diffusion C50   periplasm
   3 Hydroxypentanoic acid [periplasm] <-> 3 Hydroxypentanoic acid [cytosol]

123. L-rhamnose transport via proton symport (periplasm)
   H+ [periplasm] + L-Rhamnose [periplasm] -> H+ [cytosol] + L-Rhamnose [cytosol]
   Genes: k141_63_26

124. Salmochelin S4 transport via ABC system periplasm
   ATP [cytosol] + H2O [cytosol] + Salmochelin-S4 [cytosol] -> ADP [cytosol] + H+ [cytosol] + Phosphate [cytosol] + Salmochelin-S4 [periplasm]
   Genes: k141_45_94

125. Sulfite transport via ABC system (periplasm)
   ATP [cytosol] + H2O [cytosol] + Sulfite [periplasm] -> ADP [cytosol] + H+ [cytosol] + Phosphate [cytosol] + Sulfite [cytosol]
   Genes: k141_35_202 or k141_64_493

126. Spermidine transport via ABC system (periplasm), EC 3.6.3.31
   ATP [cytosol] + H2O [cytosol] + Spermidine [periplasm] -> ADP [cytosol] + H+ [cytosol] + Phosphate [cytosol] + Spermidine [cytosol]
   Genes: k141_37_34

127. Succinate transport via diffusion in (periplasm)
   Succinate [periplasm] <-> Succinate [cytosol]
   Genes: k141_49_75

128. Thymidine transport in via proton symport (periplasm)
   H+ [periplasm] + Thymidine [periplasm] -> H+ [cytosol] + Thymidine [cytosol]
   Genes: k141_60_31

129. L-threonine transport via ABC system (periplasm)
   ATP [cytosol] + H2O [cytosol] + L-Threonine [periplasm] -> ADP [cytosol] + H+ [cytosol] + Phosphate [cytosol] + L-Threonine [cytosol]
   Genes: k141_11_19 or k141_48_179 or (k141_11_19 and k141_48_179)

130. Trinitrotoluene transport via diffusion  periplasm to cytosol  irreversible
   2 4 6 Trinitrotoluene [periplasm] -> 2 4 6 Trinitrotoluene [cytosol]

131. Toluene transport via diffusion
   Toluene [periplasm] -> Toluene [cytosol]

132. Tetracycline transport
   H+ [periplasm] + Tetracycline [periplasm] -> H+ [cytosol] + Tetracycline [cytosol]

133. Urea transport via facilitate diffusion (periplasm)
   Urea [periplasm] <-> Urea [cytosol]

134. Uridine transport in via proton symport (periplasm)
   H+ [periplasm] + Uridine [periplasm] -> H+ [cytosol] + Uridine [cytosol]
   Genes: k141_60_31

135. L-valine transport via ABC system (periplasm)
   ATP [cytosol] + H2O [cytosol] + L-Valine [periplasm] -> ADP [cytosol] + H+ [cytosol] + Phosphate [cytosol] + L-Valine [cytosol]
   Genes: k141_11_19 or k141_40_25 or k141_48_179 or (k141_11_19 and k141_45_19) or (k141_11_19 and k141_48_179)

136. Xanthosine transport via proton symport (periplasm)
   H+ [periplasm] + Xanthosine [periplasm] -> H+ [cytosol] + Xanthosine [cytosol]
   Genes: k141_60_31

137. D-xylose transport in via proton symport (periplasm)
   H+ [periplasm] + D-Xylose [periplasm] -> H+ [cytosol] + D-Xylose [cytosol]
   Genes: k141_64_205

138. Zinc transport out via antiport (periplasm)
   H+ [periplasm] + Potassium [periplasm] + Zinc [cytosol] -> H+ [cytosol] + Potassium [cytosol] + Zinc [periplasm]
   Genes: k141_35_241 or k141_64_71 or (k141_35_241 and k141_54_209) or (k141_54_209 and k141_64_71)

139. L-arabinose transport via ABC system (periplasm), EC 3.6.3.17
   L-Arabinose [periplasm] + ATP [cytosol] + H2O [cytosol] -> ADP [cytosol] + L-Arabinose [cytosol] + H+ [cytosol] + Phosphate [cytosol]
   Genes: k141_45_19

140. L-arabinose transport via proton antiport (periplasm)
   L-Arabinose [cytosol] + H+ [periplasm] -> L-Arabinose [periplasm] + H+ [cytosol]
   Genes: k141_40_17

141. L-arabinose transport via proton symport (periplasm)
   L-Arabinose [periplasm] + H+ [periplasm] -> L-Arabinose [cytosol] + H+ [cytosol]
   Genes: k141_42_19 or k141_64_205

142. Chromate transport via ABC system (periplasm)
   ATP [cytosol] + Chromate [periplasm] + H2O [cytosol] -> ADP [cytosol] + Chromate [cytosol] + H+ [cytosol] + Phosphate [cytosol]
   Genes: k141_35_202 or k141_64_493

143. Chromate transport out via proton antiport (cytoplasm to periplasm)
   Chromate [cytosol] + H+ [periplasm] -> Chromate [periplasm] + H+ [cytosol]
   Genes: k141_56_12 and k141_56_13

144. L-cysteine export via ABC system (cytoplasm to periplasm), EC 3.6.3.21
   ATP [cytosol] + L-Cysteine [cytosol] + H2O [cytosol] -> ADP [cytosol] + L-Cysteine [periplasm] + H+ [cytosol] + Phosphate [cytosol]
   Genes: k141_45_94

145. L-cysteine uptake via ABC system (periplasm), EC 3.6.3.21
   ATP [cytosol] + L-Cysteine [periplasm] + H2O [cytosol] -> ADP [cytosol] + L-Cysteine [cytosol] + H+ [cytosol] + Phosphate [cytosol]
   Genes: k141_32_131

146. L-cysteine export via facilitated transport
   L-Cysteine [cytosol] -> L-Cysteine [periplasm]
   Genes: k141_35_208

147. D-arabinose transport via ABC system (periplasm)
   D Arabinose [periplasm] + ATP [cytosol] + H2O [cytosol] -> ADP [cytosol] + D Arabinose [cytosol] + H+ [cytosol] + Phosphate [cytosol]
   Genes: k141_45_19

148. D-arabinose transport via proton antiport (periplasm)
   D Arabinose [cytosol] + H+ [periplasm] -> D Arabinose [periplasm] + H+ [cytosol]
   Genes: k141_40_17

149. D-arabinose transport via proton symport (periplasm)
   D Arabinose [periplasm] + H+ [periplasm] -> D Arabinose [cytosol] + H+ [cytosol]
   Genes: k141_42_19 or k141_64_205

150. Iron (II) transport via ABC system (GTP) (periplasm)
   Fe2+ [periplasm] + GTP [cytosol] + H2O [cytosol] -> Fe2+ [cytosol] + GDP [cytosol] + H+ [cytosol] + Phosphate [cytosol]
   Genes: k141_37_44

151. Iron(II) transport out via antiport (periplasm)
   Fe2+ [cytosol] + H+ [periplasm] + Potassium [periplasm] -> Fe2+ [periplasm] + H+ [cytosol] + Potassium [cytosol]
   Genes: k141_35_241 or k141_64_71 or (k141_35_241 and k141_54_209) or (k141_54_209 and k141_64_71)

152. Formate transport via proton symport (uptake only, periplasm)
   Formate [periplasm] + H+ [periplasm] -> Formate [cytosol] + H+ [cytosol]
   Genes: k141_35_169

153. Formate transport via diffusion (cytoplasm to periplasm)
   Formate [cytosol] -> Formate [periplasm]
   Genes: k141_35_169

154. Glycine betaine transport via ABC system (periplasm)
   ATP [cytosol] + Glycine betaine [periplasm] + H2O [cytosol] -> ADP [cytosol] + Glycine betaine [cytosol] + H+ [cytosol] + Phosphate [cytosol]
   Genes: k141_11_19 or k141_32_62 or k141_37_34

155. Glycine betaine transport via proton antiport (periplasm)
   Glycine betaine [cytosol] + H+ [periplasm] -> Glycine betaine [periplasm] + H+ [cytosol]

156. Glycine transport in via sodium symport (periplasm)
   Glycine [periplasm] + Sodium [periplasm] -> Glycine [cytosol] + Sodium [cytosol]
   Genes: k141_64_233

157. Glycine transport via facillitated diffusion
   Glycine [cytosol] <-> Glycine [periplasm]

158. Melibiose transport in via symport (periplasm)
   H+ [periplasm] + Melibiose [periplasm] -> H+ [cytosol] + Melibiose [cytosol]

159. Melibiose transport in via antiport (periplasm)
   H+ [periplasm] + Melibiose [cytosol] -> H+ [cytosol] + Melibiose [periplasm]
   Genes: k141_40_17